Tetrahydrobiopterin metabolism in Campylobacter jejuni subsp jejuni LMG 23357
Subsystem of AGORA2 Campylobacter jejuni subsp jejuni LMG 23357, a genome-scale metabolic model of Campylobacter jejuni subsp jejuni LMG 23357, version 2.01. It holds 3 reactions and 3 genes.

1. 6, 7-Dihydropteridine Reductase, EC 1.5.1.34
   6,7-dihydrobiopterin + H+ + NADH -> NAD+ + 5,6,7,8-tetrahydrobiopterin  (cytosol)
   Genes: CJE133_RS05010 or CJE133_RS05015

2. GTP Cyclohydrolase I, EC 3.5.4.16
   GTP + H2O -> 7,8-dihydroneopterin 3-triphosphate(4-) + Formate + H+  (cytosol)
   Genes: 889246.3.923_1.peg

3. NADPH:6, 7-Dihydropteridine Oxidoreductase Ec:1.5.1.34
   6,7-dihydrobiopterin + H+ + NADPH -> NADP+ + 5,6,7,8-tetrahydrobiopterin  (cytosol)
   Genes: CJE133_RS05015 or CJE133_RS05010